Bartonella_bacilliformis_KC583_SEED_model (yw595/SEED), a genome-scale metabolic model of Bartonella bacilliformis KC583: subsystems with one or two reactions

Inositol catabolism
- H2O + Inositol 4-phosphate → Phosphate + H+ + L-Inositol in the cytosol. myo-Inositol 4-phosphate phosphahydrolase (EC 3.1.3.25), encoded by peg.1119.
- H2O + Inositol 3-phosphate → Phosphate + H+ + L-Inositol in the cytosol. 1D-myo-Inositol 3-phosphate phosphahydrolase (EC 3.1.3.25), encoded by peg.1119.

Pyruvate Alanine Serine Interconversions
- L-Serine → NH3 + Pyruvate in the cytosol. L-serine ammonia-lyase (EC 4.3.1.15), encoded by (peg.256) or (peg.259).

Alanine biosynthesis
- 2-Oxoglutarate + L-Valine ⇌ L-Glutamate + 3-Methyl-2-oxobutanoate in the cytosol. L-Valine:2-oxoglutarate aminotransferase (EC 2.6.1.6), encoded by peg.768.
- L-Alanine ⇌ D-Alanine in the cytosol. L-Alanine racemase (EC 5.1.1.1), encoded by peg.677.

Isoleucine degradation
- 2-Oxoglutarate + L-Isoleucine ⇌ L-Glutamate + 3MOP in the cytosol. L-Isoleucine:2-oxoglutarate aminotransferase (EC 2.6.1.42), encoded by peg.768.

Methicillin resistance in Staphylococci
- ATP + meso-2,6-Diaminopimelate + UDP-N-acetylmuramoyl-L-alanyl-D-glutamate → ADP + Phosphate + H+ + UDP-N-acetylmuramoyl-L-alanyl-D-gamma-glutamyl-meso-2-6-diaminopimelate in the cytosol. UDP-N-acetylmuramoyl-L-alanyl-D-glutamate:meso-2,6- (EC 6.3.2.13), encoded by peg.556.

Threonine and Homoserine Biosynthesis
- ATP + L-Aspartate + H+ ⇌ ADP + 4-Phospho-L-aspartate in the cytosol. ATP:L-aspartate 4-phosphotransferase (EC 2.7.2.4), encoded by peg.416.
- NADPH + 4-Phospho-L-aspartate → NADP + Phosphate + L-Aspartate4-semialdehyde in the cytosol. L-Aspartate-4-semialdehyde:NADP+ oxidoreductase (phosphorylating) (EC 1.2.1.11), encoded by peg.684.

Polyamine Metabolism
- Ornithine + H+ → CO2 + Putrescine in the cytosol. L-Ornithine carboxy-lyase (EC 4.1.1.17), encoded by peg.674.

D-ribose utilization
- ribose-5-phosphate ⇌ D-Ribulose5-phosphate in the cytosol. D-Ribose-5-phosphate ketol-isomerase (EC 5.3.1.6), encoded by peg.286.

Carotenoids
- Isopentenyldiphosphate + DMAPP → PPi + Geranyldiphosphate in the cytosol. Dimethylallyl-diphosphate:isopentenyl-diphosphate (EC 2.5.1.10), encoded by (peg.1087) or (peg.431).
- Isopentenyldiphosphate + Geranyldiphosphate → PPi + Farnesyldiphosphate in the cytosol. Geranyl-diphosphate:isopentenyl-diphosphate geranyltrans-transferase (EC 2.5.1.10), encoded by (peg.1087) or (peg.431).

Nudix proteins (nucleoside triphosphate hydrolases)
- H2O + dUTP → PPi + dUMP in the cytosol. dUTP nucleotidohydrolase (EC 3.6.1.23), encoded by peg.1130.

Glycine cleavage system
- Glycine + H+ + Lipoylprotein → CO2 + S-Aminomethyldihydrolipoylprotein in the cytosol. glycine:lipoylprotein oxidoreductase (decarboxylating and (EC 1.4.4.2), encoded by peg.678.
- Tetrahydrofolate + S-Aminomethyldihydrolipoylprotein → NH3 + 5-10-Methylenetetrahydrofolate + Dihydrolipolprotein in the cytosol. S-aminomethyldihydrolipoylprotein:(6S)-tetrahydrofolate (EC 2.1.2.10), encoded by peg.679 and peg.680.

Serine Biosynthesis
- 2-Oxoglutarate + phosphoserine ⇌ L-Glutamate + 3-Phosphonooxypyruvate in the cytosol. 3-Phosphoserine:2-oxoglutarate aminotransferase (EC 2.6.1.52), encoded by peg.331.

Protein Acetylation and Deacetylation in Bacteria
- ATP + CoA + Acetate + H+ ⇌ PPi + AMP + Acetyl-CoA in the cytosol. Acetate:CoA ligase (AMP-forming) (EC 6.2.1.1), encoded by peg.1072.

Di-Inositol-Phosphate biosynthesis
- H2O + Inositol 1-phosphate → Phosphate + H+ + L-Inositol in the cytosol. myo-Inositol 1-phosphate phosphahydrolase (EC 3.1.3.25), encoded by peg.1119.

Methylcitrate cycle
- PPi + Propionyladenylate → ATP + H+ + Propionate in the cytosol. Propanoate:CoA ligase (AMP-forming) (EC 6.2.1.1), encoded by peg.1072.
- CoA + Propionyladenylate → AMP + Propionyl-CoA in the cytosol. Propinol adenylate:CoA ligase (AMP-forming) (EC 6.2.1.1), encoded by peg.1072.

Sucrose Metabolism
- UTP + Glucose-1-phosphate ⇌ PPi + UDP-glucose in the cytosol. UTP:alpha-D-glucose-1-phosphate uridylyltransferase (EC 2.7.7.9), encoded by peg.385.

Protection from Reactive Oxygen Species
- 2 O2- → O2 + H2O2 in the cytosol. Superoxide:superoxide oxidoreductase (EC 1.15.1.1), encoded by peg.465.

Leucine Degradation and HMG-CoA Metabolism
- 2-Oxoglutarate + L-Leucine ⇌ L-Glutamate + 4MOP in the cytosol. L-Leucine:2-oxoglutarate aminotransferase (EC 2.6.1.6), encoded by peg.768.

One-carbon metabolism by tetrahydropterines
- ATP + 5-Formyltetrahydrofolate → ADP + Phosphate + 5-10-Methenyltetrahydrofolate in the cytosol. 5-Formyltetrahydrofolate cyclo-ligase (ADP-forming) (EC 6.3.3.2), encoded by peg.1196.

Glutathione synthesis
- ATP + L-Glutamate + L-Cysteine → ADP + Phosphate + H+ + gamma-Glutamylcysteine in the cytosol. L-Glutamate:L-cysteine gamma-ligase (ADP-forming) (EC 6.3.2.2), encoded by peg.356.
- ATP + Glycine + gamma-Glutamylcysteine → ADP + Phosphate + GSH + H+ in the cytosol. gamma-L-Glutamyl-L-cysteine:glycine ligase (ADP-forming) (EC 6.3.2.3), encoded by peg.16.

Glycerolipid and Glycerophospholipid Metabolism in Bacteria
- NAD + Glycerol ⇌ NADH + H+ + D-Glyceraldehyde in the cytosol. Glycerol:NAD+ oxidoreductase (EC 1.1.1.2), encoded by peg.298.

Calvin-Benson cycle
- Sedoheptulose 1,7-bisphosphate ⇌ Glycerone-phosphate + D-Erythrose4-phosphate in the cytosol. Sedoheptulose 1,7-bisphosphate D-glyceraldehyde-3-phosphate-lyase (EC 4.1.2.13), encoded by peg.1105.

Cobalamin synthesis
- Nicotinate ribonucleotide + Dimethylbenzimidazole ⇌ H+ + Niacin + alpha-Ribazole 5'-phosphate in the cytosol. Nicotinate-nucleotide:dimethylbenzimidazole (EC 2.4.2.21), encoded by peg.860.

Coenzyme B12 biosynthesis
- H2O + ATP + Co2+ + Hydrogenobyrinate diamide ⇌ ADP + Phosphate + 2 H+ + Cob(II)yrinate diamide in the cytosol. cobaltochelatase (EC 6.6.1.2), encoded by (peg.1050) or (peg.1051).

Serine-glyoxylate cycle
- H2O + 5-10-Methenyltetrahydrofolate ⇌ H+ + 10-Formyltetrahydrofolate in the cytosol. 5,10-Methenyltetrahydrofolate 5-hydrolase(decyclizing) (EC 6.3.4.3), encoded by peg.353.

Menaquinone and Phylloquinone Biosynthesis
- S-Adenosyl-L-methionine + Demethylphylloquinone → S-Adenosyl-homocysteine + H+ + Vitamin K1 in the cytosol. rxn04674 (EC 2.1.1.-), encoded by peg.1148.

Respiratory dehydrogenases 1
- 2 Cytochrome c3+ + L-Lactate ⇌ Pyruvate + 2 H+ + 2 Cytochrome c2+ in the cytosol. (S)-Lactate:ferricytochrome-c 2-oxidoreductase (EC 1.1.2.3), encoded by peg.949 and peg.950 and peg.951.

tRNA processing
- Uracil + ribose-5-phosphate ⇌ H2O + Pseudouridine 5'-phosphate in the cytosol. Uracil hydro-lyase (adding D-ribose 5-phosphate) (EC 4.2.1.70), encoded by (peg.103 and peg.43) or (peg.346 and peg.752) or (peg.43 and peg.963).

Succinate dehydrogenase
- FAD + Succinate ⇌ Fumarate + FADH2 in the cytosol. Succinate:(acceptor) oxidoreductase (EC 1.3.99.1), encoded by (peg.1059 and peg.1060 and peg.1061) or (peg.1059 and peg.1060 and peg.1061 and peg.1062).

Fermentations: Mixed acid
- NAD + Ethanol ⇌ NADH + H+ + Acetaldehyde in the cytosol. Ethanol:NAD+ oxidoreductase (EC 1.1.1.1), encoded by peg.298.

Methionine Biosynthesis
- H2O + ATP + L-Methionine → Phosphate + PPi + S-Adenosyl-L-methionine in the cytosol. ATP:L-methione S-adenosyltransferase (EC 2.5.1.6), encoded by peg.36.

Glu-tRNA(Gln) transamidation
- ATP + L-Glutamate + H+ + tRNA-Glu → PPi + AMP + L-Glutamyl-tRNA-Glu in the cytosol. L-Glutamate:tRNA(Glu) ligase (AMP-forming) (EC 6.1.1.24), encoded by peg.284.

Chorismate Synthesis
- Chorismate → Prephenate in the cytosol. Chorismate pyruvatemutase (EC 5.4.99.5), encoded by peg.1232.

tRNA modification Archaea Henri
- H2O + GTP → Formate + H+ + 7,8-Dihydroneopterin 3'-triphosphate in the cytosol. GTP 7,8-8,9-dihydrolase (EC 3.5.4.16), encoded by peg.324.

Biotin biosynthesis
- PPi + Biotinyl-5-AMP → ATP + H+ + BIOT in the cytosol. Biotin:CoA ligase (AMP-forming) (EC 6.2.1.11), encoded by peg.804.